Murein Recycling in an organism or community that the file does not name
Subsystem of lane121s003995_shovill (franciscozorrilla/soil_auxo), a genome-scale metabolic model of an organism or community that the file does not name. It holds 26 reactions and 19 genes.
The model file names no subsystems; reactions are grouped by the subsystem or pathway that their identifiers have in BiGG, VMH, KEGG or MetaCyc, so a group may be only a fragment of its pathway.

reaction | equation | compartment | EC | gene rule | PMID
Murein D,D-endopeptidase (murein5px4p) (periplasm) | H2O + Two disacharide linked murein units, pentapeptide crosslinked tetrapeptide (A2pm->D-ala) (middle of chain) → Two linked disacharide pentapeptide and tetrapeptide murein units (uncrosslinked, middle of chain) | periplasm | - | contig00008_133 | -
Murein D,D-endopeptidase (murein4px4px4p) (periplasm) | H2O + Three disacharide linked murein units (tetrapeptide crosslinked tetrapeptide (A2pm->D-ala) & tetrapeptide corsslinked tetrapeptide (A2pm->D-ala)) (middle of chain) → Three disacharide linked murein units (tetrapeptide crosslinked tetrapeptide (A2pm->D-ala), one uncrosslinked tetrapaptide) (middle of chain) | periplasm | - | contig00008_133 | -
Murein lytic transglycosylase (murein4px4p4p) (periplasm) | Three disacharide linked murein units (tetrapeptide crosslinked tetrapeptide (A2pm->D-ala), one uncrosslinked tetrapaptide) (middle of chain) → N-Acetyl-D-glucosamine(anhydrous)N-Acetylmuramyl-tetrapeptide + Two disacharide linked murein units, tetrapeptide corsslinked tetrapeptide (A2pm->D-ala) (middle of chain) | periplasm | - | contig00006_252 or contig00008_196 or contig00012_30 or contig00021_63 | -
N-Acetyl-D-glucosamine(anhydrous)N-Acetylmuramyl-tetrapeptide amidase (periplasm) | N-Acetyl-D-glucosamine(anhydrous)N-Acetylmuramyl-tetrapeptide + H2O → L-alanine-D-glutamate-meso-2,6-diaminoheptanedioate-D-alanine + N-Acetyl-D-glucosamine(anhydrous)N-Acetylmuramic acid | periplasm | - | contig00013_67 | -
Tetrapeptide (LalaDgluMdapDala) transport via ABC system (periplasm) | L-alanine-D-glutamate-meso-2,6-diaminoheptanedioate-D-alanine [periplasm] + ATP [cytosol] + H2O [cytosol] → L-alanine-D-glutamate-meso-2,6-diaminoheptanedioate-D-alanine [cytosol] + ADP [cytosol] + H+ [cytosol] + Phosphate [cytosol] | several | - | contig00008_86 and contig00008_87 and contig00008_88 and contig00027_39 and contig00027_40 | -
Tetrapeptide L,D-carboxypeptidase | L-alanine-D-glutamate-meso-2,6-diaminoheptanedioate-D-alanine + H2O → L-alanine-D-glutamate-meso-2,6-diaminoheptanedioate + D-Alanine | cytosol | - | - | -
L-alanyl-gamma-D-glutamyl-meso-diaminopimelate hydrolase | L-alanine-D-glutamate-meso-2,6-diaminoheptanedioate + H2O → Meso-2,6-Diaminoheptanedioate + L-alanine-D-glutamate | cytosol | - | - | -
L-alanyl-gamma-glutamate epimerase | L-alanine-D-glutamate ⇌ L-alanine-L-glutamate | cytosol | 5.1.1.20 | contig00001_335 | -
L-alanyl-gamma-L-glutamate peptidase | L-alanine-L-glutamate + H2O → L-Alanine + L-Glutamate | cytosol | 3.4.13.18 | - | -
GlcNAc-anhMurNAc tetrapeptide transport in via proton symport (periplasm) | N-Acetyl-D-glucosamine(anhydrous)N-Acetylmuramyl-tetrapeptide [periplasm] + H+ [periplasm] → N-Acetyl-D-glucosamine(anhydrous)N-Acetylmuramyl-tetrapeptide [cytosol] + H+ [cytosol] | several | - | - | -
N-Acetyl-D-glucosamine(anhydrous)N-Acetylmuramyl-tetrapeptide amidase | N-Acetyl-D-glucosamine(anhydrous)N-Acetylmuramyl-tetrapeptide + H2O → L-alanine-D-glutamate-meso-2,6-diaminoheptanedioate-D-alanine + N-Acetyl-D-glucosamine(anhydrous)N-Acetylmuramic acid | cytosol | - | contig00001_628 | -
N-Acetyl-D-glucosamine(anhydrous)N-Acetylmuramyl beta -1,4-N-acetylglucosaminidase | N-Acetyl-D-glucosamine(anhydrous)N-Acetylmuramic acid + H2O → N-Acetyl-D-glucosamine + 1,6-anhydrous-N-Acetylmuramate | cytosol | - | contig00009_96 | -
N-acetylglucosamine kinase | N-Acetyl-D-glucosamine + ATP → N-Acetyl-D-glucosamine 6-phosphate + ADP + H+ | cytosol | 2.7.1.59 | - | -
1,6-anhydrous-N-Acetylmuramate kinase | 1,6-anhydrous-N-Acetylmuramate + ATP + H2O → N-acetylmuramate 6-phosphate + ADP + H+ | cytosol | - | contig00001_262 | -
N-Acetyl-D-glucosamine(anhydrous)N-Acetylmuramyl-tetrapeptide L,D-carboxypeptidase | N-Acetyl-D-glucosamine(anhydrous)N-Acetylmuramyl-tetrapeptide + H2O → D-Alanine + N-Acetyl-D-glucosamine(anhydrous)N-Acetylmuramyl-tripeptide | cytosol | - | - | -
N-Acetyl-D-glucosamine(anhydrous)N-Acetylmuramyl-tripeptide amidase | N-Acetyl-D-glucosamine(anhydrous)N-Acetylmuramyl-tripeptide + H2O → L-alanine-D-glutamate-meso-2,6-diaminoheptanedioate + N-Acetyl-D-glucosamine(anhydrous)N-Acetylmuramic acid | cytosol | - | contig00001_628 | -
N-Acetyl-D-glucosamine(anhydrous)N-Acetylmuramyl-tripeptide beta -1,4-N-acetylglucosaminidase | N-Acetyl-D-glucosamine(anhydrous)N-Acetylmuramyl-tripeptide + H2O → N-Acetyl-D-glucosamine + 1,6-anhydrous-N-Acetylmuramyl-tripeptide | cytosol | - | contig00009_96 | -
Anhydrous-N-Acetylmuramyl-tripeptide amidase | 1,6-anhydrous-N-Acetylmuramyl-tripeptide + H2O → L-alanine-D-glutamate-meso-2,6-diaminoheptanedioate + 1,6-anhydrous-N-Acetylmuramate | cytosol | - | contig00001_628 | -
N-Acetyl-D-glucosamine(anhydrous)N-Acetylmuramyl-tetrapeptide beta -1,4-N-acetylglucosaminidase | N-Acetyl-D-glucosamine(anhydrous)N-Acetylmuramyl-tetrapeptide + H2O → N-Acetyl-D-glucosamine + 1,6-anhydrous-N-Acetylmuramyl-tetrapeptide | cytosol | - | contig00009_96 | -
Anhydrous-N-Acetylmuramyl-tetrapeptide amidase | 1,6-anhydrous-N-Acetylmuramyl-tetrapeptide + H2O → L-alanine-D-glutamate-meso-2,6-diaminoheptanedioate-D-alanine + 1,6-anhydrous-N-Acetylmuramate | cytosol | - | contig00001_628 | -
Murein D,D-endopeptidase (murein4px4p) (periplasm) | H2O + Two disacharide linked murein units, tetrapeptide corsslinked tetrapeptide (A2pm->D-ala) (middle of chain) → Two linked disacharide tetrapeptide murein units (uncrosslinked, middle of chain) | periplasm | - | contig00008_133 | -
Murein lytic transglycosylase (murein4p4p) (periplasm) | Two linked disacharide tetrapeptide murein units (uncrosslinked, middle of chain) → 2 N-Acetyl-D-glucosamine(anhydrous)N-Acetylmuramyl-tetrapeptide | periplasm | - | contig00006_252 or contig00008_196 or contig00012_30 or contig00021_63 | -
Murein L,D-endopeptidase (murein5px3p) (periplasm) | H2O + Two disacharide linked murein units, pentapeptide corsslinked tripeptide (A2pm->A2pm) (middle of chain) → Two linked disacharide pentapeptide and tripeptide murein units (uncrosslinked, middle of chain) | periplasm | - | contig00001_267 or contig00020_40 or contig00021_110 or contig00030_13 | -
Murein lytic transglycosylase (murein4p3p) (periplasm) | Two linked disacharide tetrapeptide and tripeptide murein units (uncrosslinked, middle of chain) → N-Acetyl-D-glucosamine(anhydrous)N-Acetylmuramyl-tripeptide + N-Acetyl-D-glucosamine(anhydrous)N-Acetylmuramyl-tetrapeptide | periplasm | - | contig00006_252 or contig00008_196 or contig00012_30 or contig00021_63 | -
N-Acetyl-D-glucosamine(anhydrous)N-Acetylmuramyl-tripeptide amidase (periplasm) | N-Acetyl-D-glucosamine(anhydrous)N-Acetylmuramyl-tripeptide + H2O → L-alanine-D-glutamate-meso-2,6-diaminoheptanedioate + N-Acetyl-D-glucosamine(anhydrous)N-Acetylmuramic acid | periplasm | - | contig00013_67 | -
Tripeptide (LalaDgluMdap) transport via ABC system (periplasm) | L-alanine-D-glutamate-meso-2,6-diaminoheptanedioate [periplasm] + ATP [cytosol] + H2O [cytosol] → L-alanine-D-glutamate-meso-2,6-diaminoheptanedioate [cytosol] + ADP [cytosol] + H+ [cytosol] + Phosphate [cytosol] | several | - | contig00008_86 and contig00008_87 and contig00008_88 and contig00027_39 and contig00027_40 | -